Galactose metabolism in an organism or community that the file does not name
Subsystem of YT_bin_6_pep (JianfengLiu1/Biohydrogen_GEMs_iMeta), a genome-scale metabolic model of an organism or community that the file does not name. It holds 3 reactions and 3 genes.
The model file names no subsystems; reactions are grouped by the subsystem or pathway that their identifiers have in BiGG, VMH, KEGG or MetaCyc, so a group may be only a fragment of its pathway.

reaction | equation | compartment | EC | gene rule | PMID
CT6PT | CTP + D-Tagatose 6-phosphate → CDP + H+ + D-Tagatose 1,6-biphosphate | cytosol | - | YT_bin_6_GM000800 or YT_bin_6_GM001374 | -
RAFGH: Raffinose galactohydrolase | H2O + Raffinose → D-Galactose + Sucrose | cytosol | 3.2.1.22 | YT_bin_6_GM000547 | -
UT6PT | D-Tagatose 6-phosphate + UTP → H+ + D-Tagatose 1,6-biphosphate + UDP | cytosol | - | YT_bin_6_GM000800 or YT_bin_6_GM001374 | -